seleno-amino acid biosynthesis (plants) in an organism or community that the file does not name
Subsystem of R_gnavus (DriesClose/Validation-PaRMMoSaHN), a genome-scale metabolic model of an organism or community that the file does not name. It holds 15 reactions and 5 genes.

reaction | equation | compartment | EC | gene rule | PMID
acetyl-CoA:L-serine O-acetyltransferase | Acetyl-CoA + L-Serine -> CoA + O-Acetyl-L-serine | cytosol | 2.3.1.30 | BPNJPA_09445 | -
O3-acetyl-L-serine:hydrogen-sulfide 2-amino-2-carboxyethyltransferase | O-Acetyl-L-serine + H2S -> Acetate + L-Cysteine | cytosol | 2.5.1.47 | BPNJPA_09560 | -
O3-Acetyl-L-serine acetate-lyase (adding hydrogen sulfide) | O-Acetyl-L-serine + H2S2O3 <-> H+ + Acetate + S-sulfocysteine | cytosol | 2.5.1.47 | BPNJPA_09560 | -
cysteine synthase (Selenide) | O-Acetyl-L-serine + Selenide <-> H+ + Acetate + L-Selenocysteine | cytosol | 2.5.1.47 | BPNJPA_09560 | -
L-Cysteine hydrogen-sulfide-lyase (deaminating; pyruvate-forming) | H2O + L-Cysteine -> H+ + Pyruvate + NH3 + H2S | cytosol | 4.4.1.1, 4.2.1.15 | BPNJPA_09045 or BPNJPA_14750 | -
L-Cystine L-Cysteine-lyase (deaminating) | H2O + L-Cystine <-> Pyruvate + NH3 + Thiocysteine | cytosol | 4.4.1.1, 4.2.1.15 | BPNJPA_09045 or BPNJPA_14750 | -
O3-Acetyl-L-serine acetate-lyase (adding hydrogen sulfide) | O-Acetyl-L-serine + Selenide -> H+ + Acetate + Selenocysteine | cytosol | 2.5.1.47 | BPNJPA_09560 | -
O3-acetyl-L-serine:thiosulfate 2-amino-2-carboxyethyltransferase (reducing, L-cysteine-forming) | O-Acetyl-L-serine + H2S2O3 + trdrd -> H+ + Acetate + L-Cysteine + Sulfite + trdox | cytosol | 2.5.1.49 | BPNJPA_09045 or BPNJPA_09560 or BPNJPA_14750 | -
Cystathionine L-homocysteine-lyase (deaminating) | H2O + Cystathionine -> Pyruvate + NH3 + Homocysteine | cytosol | 4.4.1.13, 4.4.1.6, 4.4.1.8 | BPNJPA_09045 | -
5-Methyltetrahydropteroyltri-L-glutamate:L-homocysteine S-methyltransferase | Homocysteine + 5-Methyltetrahydropteroyltri-L-glutamate -> L-Methionine + Tetrahydropteroyltri-L-glutamate | cytosol | 2.1.1.14 | - | -
5-methyltetrahydropteroyltri-L-glutamate:L-selenohomocysteine Se-methyltransferase | 5-Methyltetrahydropteroyltri-L-glutamate + Selenohomocysteine <-> Tetrahydropteroyltri-L-glutamate + Selenomethionine | cytosol | 2.1.1.13 | BPNJPA_06765 | -
Selenocystathionine L-homocysteine-lyase (deaminating) | H2O + Selenocystathionine -> Pyruvate + NH3 + Selenohomocysteine | cytosol | 4.4.1.13, 4.4.1.6, 4.4.1.8 | BPNJPA_09045 | -
S-Alkyl-L-cysteine alkylthiol-lyase (deaminating) | H2O + H+ + S-Alkyl-L-cysteine -> Pyruvate + NH3 + Alkyl thiol | cytosol | 4.4.1.13, 4.4.1.6, 4.4.1.8 | BPNJPA_09045 | -
RS-CH2-CH(NH3+)COO- thiol-lyase (deaminating) | H2O + H+ + S-Aryl-L-cysteine -> Pyruvate + NH3 + RSH | cytosol | 4.4.1.13, 4.4.1.6, 4.4.1.8 | BPNJPA_09045 | -
L-cystathionine L-homocysteine-lyase (deaminating; pyruvate-forming) | H2O + (2R)-2-azaniumyl-4-{[(2R)-2-azaniumyl-2-carboxylatoethyl]sulfanyl}butanoate -> Pyruvate + NH3 + Homocysteine | cytosol | 4.4.1.13, 4.4.1.6, 4.4.1.8 | BPNJPA_09045 | -

Genes: BPNJPA_09445, BPNJPA_09045, BPNJPA_14750, BPNJPA_09560, BPNJPA_06765